Lactobacillus reuteri strain ZLR003 (Tjmoutinho/Lactobacillus): Pyrimidine metabolism
Organism: Limosilactobacillus reuteri
43 reactions and 37 genes.
The model file names no subsystems; reactions are grouped by the subsystem or pathway that their identifiers have in BiGG, VMH, KEGG or MetaCyc, so a group may be only a fragment of its pathway.

1. ATP:CMP phosphotransferase, EC 2.7.4.14, 2.7.4.25
   ATP + CMP + H+ <=> ADP + CDP  (cytosol)
   Genes: 1598__SBML_DOToSBML_DOT__peg_._304

2. 2'-Deoxycytidine diphosphate:oxidized-thioredoxin 2'-oxidoreductase, EC 1.17.4.1
   CDP + trdrd => H2O + dCDP + trdox  (cytosol)
   Genes: 1598__SBML_DOToSBML_DOT__peg_._1439 and 1598__SBML_DOToSBML_DOT__peg_._852 and 1598__SBML_DOToSBML_DOT__peg_._853

3. ATP:dCDP phosphotransferase, EC 2.7.4.6
   ATP + dCDP <=> ADP + dCTP  (cytosol)
   Genes: 1598__SBML_DOToSBML_DOT__peg_._993

4. ATP:dCMP phosphotransferase, EC 2.7.4.14, 2.7.4.25
   ATP + H+ + dCMP <=> ADP + dCDP  (cytosol)
   Genes: 1598__SBML_DOToSBML_DOT__peg_._304

5. NADPH:oxidized-thioredoxin oxidoreductase, EC 1.6.4.5, 1.8.1.9
   NADPH + H+ + trdox <=> NADP + trdrd  (cytosol)
   Genes: 1598__SBML_DOToSBML_DOT__peg_._1548 or 1598__SBML_DOToSBML_DOT__peg_._800

6. 2'-Deoxyuridine 5'-triphosphate:oxydized-thioredoxin 2'-oxidoreductase, EC 1.17.4.2
   CTP + trdrd => H2O + dCTP + trdox  (cytosol)
   Genes: 1598__SBML_DOToSBML_DOT__peg_._1882

7. 2'-Deoxyuridine 5'-triphosphate:oxydized-thioredoxin 2'-oxidoreductase, EC 1.17.4.2
   UTP + trdrd => H2O + dUTP + trdox  (cytosol)
   Genes: 1598__SBML_DOToSBML_DOT__peg_._1882

8. ATP:dUDP phosphotransferase, EC 2.7.4.6
   ATP + dUDP <=> ADP + dUTP  (cytosol)
   Genes: 1598__SBML_DOToSBML_DOT__peg_._993

9. dUTP nucleotidohydrolase, EC 3.6.1.19, 3.6.1.23
   H2O + dUTP => PPi + 2 H+ + dUMP  (cytosol)
   Genes: 1598__SBML_DOToSBML_DOT__peg_._879

10. ATP:deoxyuridine 5'-phosphotransferase, EC 2.7.1.21
   ATP + Deoxyuridine <=> ADP + H+ + dUMP  (cytosol)
   Genes: 1598__SBML_DOToSBML_DOT__peg_._689

11. ATP:dUMP phosphotransferase, EC 2.7.4.4, 2.7.4.9
   ATP + H+ + dUMP <=> ADP + dUDP  (cytosol)
   Genes: 1598__SBML_DOToSBML_DOT__peg_._1567 or 1598__SBML_DOToSBML_DOT__peg_._2138

12. 5,10-Methylenetetrahydrofolate:dUMP C-methyltransferase, EC 2.1.1.45
   5-10-Methylenetetrahydrofolate + dUMP => dTMP + Dihydrofolate  (cytosol)
   Genes: 1598__SBML_DOToSBML_DOT__peg_._297

13. ATP:thymidine 5'-phosphotransferase, EC 2.7.1.21
   ATP + Thymidine <=> ADP + H+ + dTMP  (cytosol)
   Genes: 1598__SBML_DOToSBML_DOT__peg_._689

14. ATP:dTMP phosphotransferase, EC 2.7.4.12, 2.7.4.13, 2.7.4.9
   ATP + H+ + dTMP <=> ADP + dTDP  (cytosol)
   Genes: 1598__SBML_DOToSBML_DOT__peg_._845

15. ATP:dTDP phosphotransferase, EC 2.7.4.6
   ATP + dTDP <=> ADP + TTP  (cytosol)
   Genes: 1598__SBML_DOToSBML_DOT__peg_._993

16. 2'-Deoxyuridine 5'-diphosphate:oxidized-thioredoxin 2'-oxidoreductase, EC 1.17.4.1
   UDP + trdrd => H2O + dUDP + trdox  (cytosol)
   Genes: 1598__SBML_DOToSBML_DOT__peg_._1439 and 1598__SBML_DOToSBML_DOT__peg_._852 and 1598__SBML_DOToSBML_DOT__peg_._853

17. ATP:CDP phosphotransferase, EC 2.7.4.6
   ATP + CDP <=> ADP + CTP  (cytosol)
   Genes: 1598__SBML_DOToSBML_DOT__peg_._993

18. UTP:ammonia ligase(ADP-forming), EC 6.3.4.2
   ATP + NH3 + UTP <=> ADP + Phosphate + CTP + 2 H+  (cytosol)
   Genes: 1598__SBML_DOToSBML_DOT__peg_._966 or (1598__SBML_DOToSBML_DOT__peg_._334 or 1598__SBML_DOToSBML_DOT__peg_._335)

19. dCMP aminohydrolase, EC 3.5.4.12
   H2O + H+ + dCMP => NH3 + dUMP  (cytosol)
   Genes: 1598__SBML_DOToSBML_DOT__peg_._481

20. Orotidine-5'-phosphate:diphosphate phospho-alpha-D-ribosyl-transferase, EC 2.4.2.10
   PRPP + Orotate => PPi + H+ + Orotidylic acid  (cytosol)
   Genes: 1598__SBML_DOToSBML_DOT__peg_._1074 or 1598__SBML_DOToSBML_DOT__peg_._1059

21. orotidine-5'-phosphate carboxy-lyase (UMP-forming), EC 4.1.1.23
   H+ + Orotidylic acid => CO2 + UMP  (cytosol)
   Genes: 1598__SBML_DOToSBML_DOT__peg_._1075

22. GTP:uridine 5'-phosphotransferase, EC 2.7.1.48
   GTP + Uridine <=> GDP + H+ + UMP  (cytosol)
   Genes: 1598__SBML_DOToSBML_DOT__peg_._1985

23. ATP:UMP phosphotransferase, EC 2.7.4.14, 2.7.4.22, 2.7.4.4
   ATP + H+ + UMP <=> ADP + UDP  (cytosol)
   Genes: 1598__SBML_DOToSBML_DOT__peg_._1743 or (1598__SBML_DOToSBML_DOT__peg_._1567 or 1598__SBML_DOToSBML_DOT__peg_._2138)

24. ATP:uridine 5'-phosphotransferase, EC 2.7.1.48
   ATP + Uridine <=> ADP + H+ + UMP  (cytosol)
   Genes: 1598__SBML_DOToSBML_DOT__peg_._1985

25. ITP:uridine 5'-phosphotransferase, EC 2.7.1.48
   ITP + Uridine <=> H+ + IDP + UMP  (cytosol)
   Genes: 1598__SBML_DOToSBML_DOT__peg_._1985

26. ITP:cytidine 5'-phosphotransferase, EC 2.7.1.48
   ITP + Cytidine <=> CMP + H+ + IDP  (cytosol)
   Genes: 1598__SBML_DOToSBML_DOT__peg_._304

27. (S)-Dihydroorotate amidohydrolase, EC 3.5.2.3
   H2O + S-Dihydroorotate <=> H+ + N-Carbamoyl-L-aspartate  (cytosol)
   Genes: 1598__SBML_DOToSBML_DOT__peg_._1077

28. GTP:cytidine 5'-phosphotransferase, EC 2.7.1.-, 2.7.1.48
   GTP + Cytidine <=> GDP + CMP + H+  (cytosol)
   Genes: 1598__SBML_DOToSBML_DOT__peg_._1985

29. 5-Methylcytosine aminohydrolase, EC 3.5.4.1
   H2O + H+ + 5-Methylcytosine => NH3 + Thymine  (cytosol)
   Genes: 1598__SBML_DOToSBML_DOT__peg_._939

30. hydrogen-carbonate:L-glutamine amido-ligase (ADP-forming, carbamate-phosphorylating), EC 6.3.5.5
   H2O + 2 ATP + L-Glutamine + H2CO3 => 2 ADP + Phosphate + L-Glutamate + 2 H+ + Carbamoylphosphate  (cytosol)
   Genes: (1598__SBML_DOToSBML_DOT__peg_._1239 or 1598__SBML_DOToSBML_DOT__peg_._185) and (1598__SBML_DOToSBML_DOT__peg_._1240 or 1598__SBML_DOToSBML_DOT__peg_._186)

31. Carbamoyl-phosphate:L-aspartate carbamoyltransferase, EC 2.1.3.2
   L-Aspartate + Carbamoylphosphate => Phosphate + H+ + N-Carbamoyl-L-aspartate  (cytosol)
   Genes: 1598__SBML_DOToSBML_DOT__peg_._1078

32. ATP:cytidine 5'-phosphotransferase, EC 2.7.1.-, 2.7.1.213, 2.7.1.48
   ATP + Cytidine <=> ADP + CMP + H+  (cytosol)
   Genes: 1598__SBML_DOToSBML_DOT__peg_._1985

33. Deoxycytidine aminohydrolase, EC 3.5.4.14, 3.5.4.5
   H2O + H+ + Deoxycytidine => NH3 + Deoxyuridine  (cytosol)
   Genes: 1598__SBML_DOToSBML_DOT__peg_._2129

34. deoxyuridine:orthophosphate 2-deoxy-D-ribosyltransferase, EC 2.4.2.1, 2.4.2.23, 2.4.2.3
   Phosphate + Deoxyuridine <=> Uracil + deoxyribose-1-phosphate  (cytosol)
   Genes: 1598__SBML_DOToSBML_DOT__peg_._1089 or 1598__SBML_DOToSBML_DOT__peg_._1090

35. uracil hydro-lyase (adding D-ribose 5-phosphate;pseudouridine-5'-phosphate-forming), EC 3.2.-.-, 4.2.1.70
   Uracil + ribose-5-phosphate => H2O + Pseudouridine 5'-phosphate  (cytosol)
   Genes: 1598__SBML_DOToSBML_DOT__peg_._187 and 1598__SBML_DOToSBML_DOT__peg_._309

36. UMP:diphosphate phospho-alpha-D-ribosyltransferase, EC 2.4.2.9
   Uracil + PRPP => PPi + H+ + UMP  (cytosol)
   Genes: 1598__SBML_DOToSBML_DOT__peg_._1227 and 1598__SBML_DOToSBML_DOT__peg_._684

37. Uridine:phosphate alpha-D-ribosyltransferase, EC 2.4.2.2, 2.4.2.3
   Phosphate + Uridine <=> Uracil + Ribose 1-phosphate  (cytosol)
   Genes: 1598__SBML_DOToSBML_DOT__peg_._1090

38. Cytidine:orthophosphate alpha-D-ribosyltransferase, EC 2.4.2.2
   Phosphate + Cytidine <=> Cytosine + Ribose 1-phosphate  (cytosol)
   Genes: 1598__SBML_DOToSBML_DOT__peg_._1090

39. Cytosine aminohydrolase, EC 3.5.4.1
   H2O + H+ + Cytosine => NH3 + Uracil  (cytosol)
   Genes: 1598__SBML_DOToSBML_DOT__peg_._939

40. Cytidine aminohydrolase, EC 3.5.4.5
   H2O + H+ + Cytidine => NH3 + Uridine  (cytosol)
   Genes: 1598__SBML_DOToSBML_DOT__peg_._2129

41. ATP:UDP phosphotransferase, EC 2.7.4.6
   ATP + UDP <=> ADP + UTP  (cytosol)
   Genes: 1598__SBML_DOToSBML_DOT__peg_._993

42. UTP:L-glutamine amido-ligase (ADP-forming), EC 6.3.4.2
   H2O + ATP + L-Glutamine + UTP => ADP + Phosphate + L-Glutamate + CTP + 2 H+  (cytosol)
   Genes: 1598__SBML_DOToSBML_DOT__peg_._966 or (1598__SBML_DOToSBML_DOT__peg_._334 or 1598__SBML_DOToSBML_DOT__peg_._335)

43. UTP:cytidine 5'-phosphotransferase, EC 2.7.1.48
   UTP + Cytidine <=> UDP + CMP + H+  (cytosol)
   Genes: 1598__SBML_DOToSBML_DOT__peg_._1985

Genes: 1598__SBML_DOToSBML_DOT__peg_._304, 1598__SBML_DOToSBML_DOT__peg_._993, 1598__SBML_DOToSBML_DOT__peg_._1882, 1598__SBML_DOToSBML_DOT__peg_._1075, 1598__SBML_DOToSBML_DOT__peg_._939, 1598__SBML_DOToSBML_DOT__peg_._481, 1598__SBML_DOToSBML_DOT__peg_._1074, 1598__SBML_DOToSBML_DOT__peg_._1059, 1598__SBML_DOToSBML_DOT__peg_._1077, 1598__SBML_DOToSBML_DOT__peg_._1985, 1598__SBML_DOToSBML_DOT__peg_._689, 1598__SBML_DOToSBML_DOT__peg_._187, 1598__SBML_DOToSBML_DOT__peg_._309, 1598__SBML_DOToSBML_DOT__peg_._1227, 1598__SBML_DOToSBML_DOT__peg_._684, 1598__SBML_DOToSBML_DOT__peg_._966, 1598__SBML_DOToSBML_DOT__peg_._334, 1598__SBML_DOToSBML_DOT__peg_._335, 1598__SBML_DOToSBML_DOT__peg_._1078, 1598__SBML_DOToSBML_DOT__peg_._1239, 1598__SBML_DOToSBML_DOT__peg_._185, 1598__SBML_DOToSBML_DOT__peg_._1240, 1598__SBML_DOToSBML_DOT__peg_._186, 1598__SBML_DOToSBML_DOT__peg_._1090, 1598__SBML_DOToSBML_DOT__peg_._1567, 1598__SBML_DOToSBML_DOT__peg_._2138, 1598__SBML_DOToSBML_DOT__peg_._2129, 1598__SBML_DOToSBML_DOT__peg_._1439, 1598__SBML_DOToSBML_DOT__peg_._852, 1598__SBML_DOToSBML_DOT__peg_._853, 1598__SBML_DOToSBML_DOT__peg_._1743, 1598__SBML_DOToSBML_DOT__peg_._1089, 1598__SBML_DOToSBML_DOT__peg_._879, 1598__SBML_DOToSBML_DOT__peg_._845, 1598__SBML_DOToSBML_DOT__peg_._1548, 1598__SBML_DOToSBML_DOT__peg_._800, 1598__SBML_DOToSBML_DOT__peg_._297